Prevotella_sp._TF2-5_[PrespTF25_FD]-draft (thh32/MiMiC2): icosapentaenoate biosynthesis II (6-desaturase, mammals)
Organism: Prevotella sp.
33 reactions and 2 genes.

1. Butanoate:CoA ligase (AMP-forming), EC 6.2.1.2
   ATP + CoA + Butyrate → H+ + PPi + AMP + Butyryl-CoA  (cytosol)
   Genes: scaffold00001_304029_305585 or scaffold00001_507530_505830

2. Palmitate:CoA ligase (AMP-forming), EC 6.2.1.3
   ATP + CoA + Palmitate → H+ + PPi + AMP + Palmitoyl-CoA  (cytosol)
   Genes: scaffold00001_507530_505830

3. FACOAL140(ISO), EC 6.2.1.3
   ATP + CoA + fa1 → PPi + AMP + fa1coa  (cytosol)
   Genes: scaffold00001_507530_505830

4. FACOAL150(anteiso), EC 6.2.1.3
   ATP + CoA + fa4 → PPi + AMP + fa4coa  (cytosol)
   Genes: scaffold00001_507530_505830

5. FACOAL150(ISO), EC 6.2.1.3
   ATP + CoA + fa3 → PPi + AMP + fa3coa  (cytosol)
   Genes: scaffold00001_507530_505830

6. FACOAL160(ISO), EC 6.2.1.3
   ATP + CoA + fa6 → PPi + AMP + fa6coa  (cytosol)
   Genes: scaffold00001_507530_505830

7. FACOAL170(anteiso), EC 6.2.1.3
   ATP + CoA + fa12 → PPi + AMP + fa12coa  (cytosol)
   Genes: scaffold00001_507530_505830

8. FACOAL170(ISO), EC 6.2.1.3
   ATP + CoA + fa11 → PPi + AMP + fa11coa  (cytosol)
   Genes: scaffold00001_507530_505830

9. acyl-coenzyme A ligase, EC 6.2.1.3
   ATP + CoA + Myristic acid → H+ + PPi + AMP + Myristoyl-CoA  (cytosol)
   Genes: scaffold00001_507530_505830

10. fatty-acid-CoA ligase (decanoate transport via vectoral Co-A coupling), EC 6.2.1.3
   ATP [cytosol] + CoA [cytosol] + H+ [extracellular space] + Decanoate [extracellular space] → 2 H+ [cytosol] + PPi [cytosol] + AMP [cytosol] + Decanoyl-CoA [cytosol]
   Genes: scaffold00001_507530_505830

11. fatty-acid-CoA ligase (dodecanoate transport via vectoral Co-A coupling), EC 6.2.1.3
   ATP [cytosol] + CoA [cytosol] + H+ [extracellular space] + ddca [extracellular space] → 2 H+ [cytosol] + PPi [cytosol] + AMP [cytosol] + Lauroyl-CoA [cytosol]
   Genes: scaffold00001_507530_505830

12. fatty-acid-CoA ligase (tetradecanoate transport via vectoral Co-A coupling), EC 6.2.1.3
   ATP [cytosol] + CoA [cytosol] + H+ [extracellular space] + Myristic acid [extracellular space] → 2 H+ [cytosol] + PPi [cytosol] + AMP [cytosol] + Myristoyl-CoA [cytosol]
   Genes: scaffold00001_507530_505830

13. fatty-acid-CoA ligase (tetradecenoate transport via vectoral Co-A coupling), EC 6.2.1.3
   ATP [cytosol] + CoA [cytosol] + H+ [extracellular space] + tetradecenoate [extracellular space] → H+ [cytosol] + PPi [cytosol] + AMP [cytosol] + Tetradecenoyl-CoA [cytosol]
   Genes: scaffold00001_507530_505830

14. fatty-acid-CoA ligase (hexadecanoate transport via vectoral Co-A coupling), EC 6.2.1.3
   ATP [cytosol] + CoA [cytosol] + H+ [extracellular space] + Palmitate [extracellular space] → 2 H+ [cytosol] + PPi [cytosol] + AMP [cytosol] + Palmitoyl-CoA [cytosol]
   Genes: scaffold00001_507530_505830

15. fatty-acid-CoA ligase (hexadecenoate transport via vectoral Co-A coupling), EC 6.2.1.3
   ATP [cytosol] + CoA [cytosol] + H+ [extracellular space] + hexadecenoate [extracellular space] → H+ [cytosol] + PPi [cytosol] + AMP [cytosol] + Hexadecenoyl-CoA [cytosol]
   Genes: scaffold00001_507530_505830

16. fatty-acid-CoA ligase (octadecanoate transport via vectoral Co-A coupling), EC 6.2.1.3
   ATP [cytosol] + CoA [cytosol] + H+ [extracellular space] + ocdca [extracellular space] → 2 H+ [cytosol] + PPi [cytosol] + AMP [cytosol] + strcoa [cytosol]
   Genes: scaffold00001_507530_505830

17. fatty-acid-CoA ligase (octadecenoate transport via vectoral Co-A coupling), EC 6.2.1.3
   ATP [cytosol] + CoA [cytosol] + H+ [extracellular space] + octadecenoate [extracellular space] → H+ [cytosol] + PPi [cytosol] + AMP [cytosol] + Octadecenoyl-CoA [cytosol]
   Genes: scaffold00001_507530_505830

18. fatty-acid-CoA ligase (hexanoate transport via vectoral Co-A coupling), EC 6.2.1.3
   ATP [cytosol] + CoA [cytosol] + H+ [extracellular space] + Hexanoate [extracellular space] → 2 H+ [cytosol] + PPi [cytosol] + AMP [cytosol] + Hexanoyl-CoA [cytosol]
   Genes: scaffold00001_507530_505830

19. fatty-acid-CoA ligase (octanoate transport via vectoral Co-A coupling), EC 6.2.1.3
   ATP [cytosol] + CoA [cytosol] + H+ [extracellular space] + octanoate [extracellular space] → 2 H+ [cytosol] + PPi [cytosol] + AMP [cytosol] + Octanoyl-CoA [cytosol]
   Genes: scaffold00001_507530_505830

20. octanoyl-CoA ligase, EC 6.2.1.3
   ATP + CoA + octanoate → H+ + PPi + AMP + Octanoyl-CoA  (cytosol)
   Genes: scaffold00001_507530_505830

21. fatty-acid--CoA ligase (octadecynoate), EC 6.2.1.3
   ATP + CoA + octadecynoate → PPi + AMP + Octadecynoyl-CoA  (cytosol)
   Genes: scaffold00001_507530_505830

22. acyl-coenzyme A ligase, EC 6.2.1.3
   ATP + CoA + ocdca → H+ + PPi + AMP + strcoa  (cytosol)
   Genes: scaffold00001_507530_505830

23. acyl-coenzyme A ligase, EC 6.2.1.3
   ATP + CoA + ddca → H+ + PPi + AMP + Lauroyl-CoA  (cytosol)
   Genes: scaffold00001_507530_505830

24. fatty-acid--CoA ligase (decanoate), peroxisomal, EC 6.2.1.3
   ATP + CoA + Decanoate → H+ + PPi + AMP + Decanoyl-CoA  (cytosol)
   Genes: scaffold00001_507530_505830

25. fatty-acid--CoA ligase (Iso-C16:1), EC 6.2.1.3
   ATP + CoA + Fatty acid (Iso-C16:1) ⇌ H+ + PPi + AMP + Iso-C16:1 CoA  (cytosol)
   Genes: scaffold00001_507530_505830

26. fatty-acid--CoA ligase (anteiso-C17:1), EC 6.2.1.3
   ATP + CoA + Fatty acid (Anteiso-C17:1) ⇌ H+ + PPi + AMP + Anteiso-C17:1 CoA  (cytosol)
   Genes: scaffold00001_507530_505830

27. fatty-acid--CoA ligase (Iso-C17:1), EC 6.2.1.3
   ATP + CoA + Fatty acid (Iso-C17:1) ⇌ H+ + PPi + AMP + Iso-C17:1 CoA  (cytosol)
   Genes: scaffold00001_507530_505830

28. fatty-acid--CoA ligase (Iso-C14:0), EC 6.2.1.3
   ATP + CoA + fa1 → PPi + AMP + Iso-C14:0 CoA  (cytosol)
   Genes: scaffold00001_507530_505830

29. fatty-acid--CoA ligase (anteiso-C15:0), EC 6.2.1.3
   ATP + CoA + fa4 → PPi + AMP + Anteiso-C15:0 CoA  (cytosol)
   Genes: scaffold00001_507530_505830

30. fatty-acid--CoA ligase (Iso-C15:0), EC 6.2.1.3
   ATP + CoA + fa3 → PPi + AMP + Iso-C15:0 CoA  (cytosol)
   Genes: scaffold00001_507530_505830

31. fatty-acid--CoA ligase (Iso-C16:0), EC 6.2.1.3
   ATP + CoA + fa6 → PPi + AMP + Iso-C16:0 CoA  (cytosol)
   Genes: scaffold00001_507530_505830

32. fatty-acid--CoA ligase (Iso-C17:0), EC 6.2.1.3
   ATP + CoA + fa11 → PPi + AMP + Iso-C17:0 CoA  (cytosol)
   Genes: scaffold00001_507530_505830

33. acyl coa transferase (c18:1(c9)), EC 6.2.1.3
   ATP + CoA + Oleate → H+ + PPi + AMP + cis-octadec-9-enoyl-coa  (cytosol)
   Genes: scaffold00001_507530_505830

Genes: scaffold00001_304029_305585, scaffold00001_507530_505830